sucrose biosynthesis II in an organism or community that the file does not name
Subsystem of filtered-Reactions.tbl (DriesClose/Validation-PaRMMoSaHN), a genome-scale metabolic model of an organism or community that the file does not name. It holds 13 reactions and 6 genes.

- Ribose 1-phosphate <=> ribose-5-phosphate in the cytosol. D-Ribose 1,5-phosphomutase (EC 5.4.2.7, 2.7.5.6), encoded by BCPNCO_10615 or BCPNCO_11940. MetaNetX MNXR106810.
- alpha-D-Hexose 1-phosphate <=> alpha-D-Hexose 6-phosphate in the cytosol. alpha-D-Hexose 1-phosphate 1,6-phosphomutase (EC 5.4.2.2, 2.7.5.1), encoded by BCPNCO_11940. KEGG R03319; MetaNetX MNXR108091.
- Phosphate + Starch => Glucose-1-phosphate + Amylose in the cytosol. 1,4-alpha-D-Glucan:orthophosphate alpha-D-glucosyltransferase (EC 2.4.1.1), encoded by BCPNCO_08605.
- UTP + Glucose-1-phosphate <=> PPi + UDP-glucose in the cytosol. UTP:alpha-D-glucose-1-phosphate uridylyltransferase (EC 2.7.7.64, 2.7.7.9), encoded by BCPNCO_11530 or BCPNCO_11930. MetaNetX MNXR100022.
- Glucose-1-phosphate <=> D-glucose-6-phosphate in the cytosol. alpha-D-Glucose 1-phosphate 1,6-phosphomutase (EC 5.4.2.2, 2.7.5.1), encoded by BCPNCO_11940. KEGG R08639; MetaNetX MNXR102548.
- D-glucose-6-phosphate <=> D-fructose-6-phosphate in the cytosol. D-glucose-6-phosphate aldose-ketose-isomerase (EC 5.3.1.9), encoded by BCPNCO_13750. KEGG R00771; MetaNetX MNXR106678.
- beta-D-Glucose 6-phosphate <=> D-fructose-6-phosphate in the cytosol. beta-D-Glucose 6-phosphate ketol-isomerase (EC 5.3.1.9), encoded by BCPNCO_13750.
- D-glucose-6-phosphate <=> beta-D-Glucose 6-phosphate in the cytosol. alpha-D-Glucose 6-phosphate ketol-isomerase (EC 5.3.1.9), encoded by BCPNCO_13750.
- Glucose-1-phosphate <=> beta-D-Glucose 6-phosphate in the cytosol. alpha-D-glucose 1,6-phosphomutase (EC 5.4.2.2, 2.7.5.1), encoded by BCPNCO_11940.
- Phosphate + branching glycogen <=> Glucose-1-phosphate + glycogen(n-1)branch in the cytosol. glycogen phosphorylase (EC 2.4.1.1), encoded by BCPNCO_08605.
- Ribose 1-phosphate <=> alpha-D-Ribose 5-phosphate in the cytosol. D-Ribose 1,5-phosphomutase (EC 5.4.2.7, 2.7.5.6), encoded by BCPNCO_10615 or BCPNCO_11940.
- 6-O-phosphonato-alpha-D-glucopyranose <=> 6-O-phosphonato-beta-D-fructofuranose in the cytosol. alpha-D-Glucose 6-phosphate ketol-isomerase (EC 5.3.1.9), encoded by BCPNCO_13750.
- Phosphate + Dextrin => Glucose-1-phosphate + Amylose in the cytosol. R06185 (EC 2.4.1.1), encoded by BCPNCO_08605.

Genes: BCPNCO_11530, BCPNCO_11930, BCPNCO_13750, BCPNCO_11940, BCPNCO_10615, BCPNCO_08605